target_model_Cluster29_nrps (kaist-sbml/gem): Biotin metabolism
Organism: an organism or community that the file does not name
4 reactions and 11 genes.

1. 3-hydroxypimeloyl-[acp]-methyl-ester:NADP+ oxidoreductase
   3-Ketopimeloyl-[acp] + NADPH + H+ ⇌ NADP+ + 3-Hydroxypimeloyl-[acp]  (cytoplasm)
   Genes: SVEN_RS01640 or SVEN_RS06285 or SVEN_RS08185 or SVEN_RS07570 or SVEN_RS16775 or SVEN_RS11220 or SVEN_RS08225 or SVEN_RS07515 or SVEN_RS00540 or SVEN_RS29145

2. 6-Carboxyhexanoyl-CoA:L-alanine C-carboxyhexanoyltransferase (decarboxylating)
   H+ + L-Alanine + pimeloyl-CoA(5-) ⇌ 8-Amino-7-oxononanoate + CO2 + CoA  (cytoplasm)
   Genes: SVEN_RS02150

3. pimeloyl-[acyl-carrier protein]:L-alanine C-pimeloyltransferase (decarboxylating)
   Pimeloyl-[acyl-carrier + H+ + L-Alanine ⇌ 8-Amino-7-oxononanoate + CO2 + acyl carrier protein  (cytoplasm)
   Genes: SVEN_RS02150

4. 3-hydroxyglutaryl-[acp]-methyl-ester:NADP+ oxidoreductase
   3-Ketoglutaryl-[acp] + NADPH + H+ ⇌ 3-Hydroxyglutaryl-[acp] + NADP+  (cytoplasm)
   Genes: SVEN_RS01640 or SVEN_RS06285 or SVEN_RS08185 or SVEN_RS07570 or SVEN_RS16775 or SVEN_RS11220 or SVEN_RS08225 or SVEN_RS07515 or SVEN_RS00540 or SVEN_RS29145

Genes: SVEN_RS01640, SVEN_RS06285, SVEN_RS08185, SVEN_RS07570, SVEN_RS16775, SVEN_RS11220, SVEN_RS08225, SVEN_RS07515, SVEN_RS00540, SVEN_RS29145, SVEN_RS02150